One subsystem of SRR9275272.asm1 (Gibbons-Lab/2021_microbiome_course_data), a genome-scale metabolic model of an organism or community that the file does not name: 5 reactions and 4 genes.
The model file names no subsystems; reactions are grouped by the subsystem or pathway that their identifiers have in BiGG, VMH, KEGG or MetaCyc, so a group may be only a fragment of its pathway.

1. Dihydrodipicolinate reductase (NADH) reversible, EC 1.3.1.26
   2,3-Dihydrodipicolinate + H+ + Nicotinamide adenine dinucleotide - reduced → Nicotinamide adenine dinucleotide + 2,3,4,5-Tetrahydrodipicolinate  (cytosol)
   Genes: k141_72_157

2. L-2,3,4,5-tetrahydrodipicolinate N2-acetyltransferase, EC 2.3.1.-, 2.3.1.89
   Acetyl-CoA + H2O + 2,3,4,5-Tetrahydrodipicolinate ⇌ Coenzyme A + N-Acetyl-L-2-amino-6-oxopimelate  (cytosol)
   Genes: k141_45_74

3. E N-acetyl-L,L-diaminopimelate aminotransferase, EC 2.6.1.-
   L-Glutamate + N-Acetyl-L-2-amino-6-oxopimelate ⇌ 2-Oxoglutarate + N6-Acetyl-LL-2,6-diaminoheptanedioate  (cytosol)
   Genes: k141_80_14

4. AACT
   Acetyl-CoA + 2-Oxoglutarate + H2O + 2 H+ ⇌ Coenzyme A + 2 Hydroxybutane 1 2 4 tricarboxylate C7H7O7  (cytosol)
   Genes: k141_61_2

5. HICITD
   Homoisocitrate C7H7O7 + Nicotinamide adenine dinucleotide ⇌ 2 Oxoadipate + CO2 + 3 H+ + Nicotinamide adenine dinucleotide - reduced  (cytosol)
   Genes: k141_61_2

Subsystem: Lysine biosynthesis